One subsystem of BiGGr 562_10888, a genome-scale metabolic model of Escherichia coli (genome 562.10888): 128 reactions and 83 genes.
The model file names no subsystems; reactions are grouped by the subsystem or pathway that their identifiers have in BiGG, VMH, KEGG or MetaCyc, so a group may be only a fragment of its pathway.

- P(1),P(5)-bis(5'-adenosyl) pentaphosphate(5-) + water => ADP(3-) + ATP(4-) + 2 hydron in the cytosol. Ap5A hydrolase (EC 3.6.1.61), encoded by OOACHKCM_04470. Rhea 30527.
- ATP(4-) + dGDP(3-) <=> ADP(3-) + dGTP(4-) in the cytosol. nucleoside-diphosphate kinase (ATP:dGDP) (EC 2.7.4.6), encoded by OOACHKCM_00296 or OOACHKCM_02370. Rhea 27690.
- ATP(4-) + dUDP(3-) <=> ADP(3-) + dUTP(4-) in the cytosol. nucleoside-diphosphate kinase (ATP:dUDP) (EC 2.7.4.6), encoded by OOACHKCM_00296 or OOACHKCM_02370. Rhea 28582.
- ATP(4-) + dADP(3-) <=> ADP(3-) + dATP(4-) in the cytosol. nucleoside-diphosphate kinase (ATP:dADP) (EC 2.7.4.6), encoded by OOACHKCM_00296 or OOACHKCM_02370. Rhea 27674.
- adenosine 5'-monophosphate(2-) + ITP(4-) <=> ADP(3-) + IDP(3-) in the cytosol. adentylate kinase (ITP), encoded by OOACHKCM_00296. Rhea 29867.
- ATP(4-) + uridine 5'-monophosphate(2-) <=> ADP(3-) + UDP(3-) in the cytosol. UMP kinase (EC 2.7.4.14, 2.7.4.22, 2.7.4.4), encoded by OOACHKCM_00744 or OOACHKCM_04585. Rhea 24400.
- ATP(4-) + dCDP(3-) <=> ADP(3-) + dCTP(4-) in the cytosol. nucleoside-diphosphate kinase (ATP:dCDP) (EC 2.7.4.6), encoded by OOACHKCM_00296 or OOACHKCM_02370. Rhea 27678.
- adenosine 5'-monophosphate(2-) + ATP(4-) <=> 2 ADP(3-) in the cytosol. adenylate kinase (EC 2.7.4.3), encoded by OOACHKCM_00296. Rhea 12973.
- ATP(4-) + UDP(3-) <=> ADP(3-) + UTP(4-) in the cytosol. nucleoside-diphosphate kinase (ATP:UDP) (EC 2.7.4.6), encoded by OOACHKCM_00296 or OOACHKCM_02370. Rhea 25098.
- ATP(4-) + CDP(3-) <=> ADP(3-) + CTP(4-) in the cytosol. nucleoside-diphosphate kinase (ATP:CDP) (EC 2.7.4.6), encoded by OOACHKCM_02370 or OOACHKCM_00296. Rhea 25237.
- ATP(4-) + dTDP(3-) <=> ADP(3-) + dTTP(4-) in the cytosol. nucleoside-diphosphate kinase (ATP:dTDP) (EC 2.7.4.6), encoded by OOACHKCM_00296 or OOACHKCM_02370. Rhea 27682.
- ATP(4-) + 2'-deoxyguanosine 5'-monophosphate(2-) <=> ADP(3-) + dGDP(3-) in the cytosol. deoxyguanylate kinase (dGMP:ATP) (EC 2.7.4.12, 2.7.4.13, 2.7.4.8), encoded by OOACHKCM_03574. Rhea 12697.
- ATP(4-) + dTMP(2-) <=> ADP(3-) + dTDP(3-) in the cytosol. dTMP kinase (EC 2.7.4.12, 2.7.4.13, 2.7.4.9), encoded by OOACHKCM_00980. Rhea 13517.
- ATP(4-) + GDP(3-) <=> ADP(3-) + GTP(4-) in the cytosol. nucleoside-diphosphate kinase (ATP:GDP) (EC 2.7.4.6), encoded by OOACHKCM_00296 or OOACHKCM_02370. Rhea 27686.
- adenosine 5'-monophosphate(2-) + GTP(4-) <=> ADP(3-) + GDP(3-) in the cytosol. adentylate kinase (GTP) (EC 2.7.4.10, 2.7.4.4), encoded by OOACHKCM_00296. Rhea 29863.
- ATP(4-) + cytidine 5'-monophosphate(2-) <=> ADP(3-) + CDP(3-) in the cytosol. cytidylate kinase (CMP) (EC 2.7.4.14, 2.7.4.25), encoded by OOACHKCM_00744. Rhea 11600.
- ATP(4-) + 2'-deoxycytosine 5'-monophosphate(2-) <=> ADP(3-) + dCDP(3-) in the cytosol. cytidylate kinase (dCMP) (EC 2.7.4.13, 2.7.4.14, 2.7.4.25), encoded by OOACHKCM_00744. Rhea 25094.
- ATP(4-) + guanosine 5'-monophosphate(2-) <=> ADP(3-) + GDP(3-) in the cytosol. guanylate kinase (GMP:ATP) (EC 2.7.4.8), encoded by OOACHKCM_03574. Rhea 20780.
- ATP(4-) + 2'-deoxyadenosine 5'-monophosphate(2-) <=> ADP(3-) + dADP(3-) in the cytosol. deoxyadenylate kinase (EC 2.7.4.11, 2.7.4.13, 2.7.4.3), encoded by OOACHKCM_00296. Rhea 23100.
- GDP(3-) + water => guanosine 5'-monophosphate(2-) + hydron + hydrogenphosphate in the cytosol. nucleoside-diphosphatase (GDP) (EC 3.6.1.42, 3.6.1.5, 3.6.1.6), encoded by OOACHKCM_01016 or OOACHKCM_03543. Rhea 22156.
- guanosine 5'-monophosphate(2-) + water => guanosine + hydrogenphosphate in the cytosol. 5'-nucleotidase (GMP) (EC 3.1.3.5), encoded by OOACHKCM_02620 or OOACHKCM_03311 or OOACHKCM_02516 or OOACHKCM_00469. Rhea 27714.
- guanosine + hydrogenphosphate <=> guanine + alpha-D-ribose 1-phosphate(2-) in the cytosol. purine-nucleoside phosphorylase (Guanosine) (EC 2.4.2.1, 2.4.2.15), encoded by OOACHKCM_04401. Rhea 13233.
- guanine + 5-O-phosphonato-alpha-D-ribofuranosyl diphosphate(5-) => guanosine 5'-monophosphate(2-) + diphosphate(3-) in the cytosol. guanine phosphoribosyltransferase (EC 2.4.2.22, 2.4.2.7, 2.4.2.8), encoded by OOACHKCM_04541 or OOACHKCM_00058. Rhea 25424.
- ATP(4-) + hydron + nicotinate D-ribonucleotide(2-) <=> deamido-NAD(2-) + diphosphate(3-) in the cytosol. nicotinate-nucleotide adenylyltransferase (EC 2.7.7.1, 2.7.7.18), encoded by OOACHKCM_00437. Rhea 22860.
- 2'-deoxyguanosine + hydrogenphosphate <=> 2-deoxy-alpha-D-ribose 1-phosphate(2-) + guanine in the cytosol. purine-nucleoside phosphorylase (Deoxyguanosine) (EC 2.4.2.1, 2.4.2.4), encoded by OOACHKCM_04401. Rhea 27738.
- hydrogenphosphate + thymidine <=> 2-deoxy-alpha-D-ribose 1-phosphate(2-) + thymine in the cytosol. thymidine phosphorylase (EC 2.4.2.2, 2.4.2.4), encoded by OOACHKCM_04399. Rhea 16037.
- 2'-deoxyinosine + hydrogenphosphate <=> 2-deoxy-alpha-D-ribose 1-phosphate(2-) + hypoxanthine in the cytosol. purine-nucleoside phosphorylase (Deoxyinosine) (EC 2.4.2.1, 2.4.2.4), encoded by OOACHKCM_04401. Rhea 27750.
- hypoxanthine + 5-O-phosphonato-alpha-D-ribofuranosyl diphosphate(5-) => IMP(2-) + diphosphate(3-) in the cytosol. hypoxanthine phosphoribosyltransferase (Hypoxanthine) (EC 2.4.2.8), encoded by OOACHKCM_00058 or OOACHKCM_04541. Rhea 17973.
- water + IMP(2-) => inosine + hydrogenphosphate in the cytosol. 5'-nucleotidase (IMP) (EC 3.1.3.5, 3.1.3.99), encoded by OOACHKCM_02620 or OOACHKCM_03311. Rhea 27718.
- inosine + hydrogenphosphate <=> hypoxanthine + alpha-D-ribose 1-phosphate(2-) in the cytosol. purine-nucleoside phosphorylase (Inosine) (EC 2.4.2.1, 2.4.2.15), encoded by OOACHKCM_04401. Rhea 27646.
- water + hypoxanthine + NAD(1-) => hydron + NADH(2-) + 7H-xanthine in the cytosol. hypoxanthine dehydrogenase (EC 1.17.1.4), encoded by OOACHKCM_02783 and OOACHKCM_02784 and OOACHKCM_02785.
- adenosine + water + hydron => inosine + ammonium in the cytosol. Adenosine deaminase (EC 3.5.4.4), encoded by OOACHKCM_01472. Rhea 24408.
- ATP(4-) + inosine => ADP(3-) + hydron + IMP(2-) in the cytosol. insosine kinase (EC 2.7.1.73), encoded by OOACHKCM_00299. Rhea 21140.
- 2'-deoxyadenosine + water + hydron => 2'-deoxyinosine + ammonium in the cytosol. Deoxyadenosine deaminase (EC 3.5.4.4), encoded by OOACHKCM_01472. Rhea 28190.
- adenine + water + hydron => hypoxanthine + ammonium in the cytosol. adenine deaminase (EC 3.5.4.2), encoded by OOACHKCM_03650. Rhea 23688.
- cytidine + water + hydron => ammonium + uridine in the cytosol. cytidine deaminase (EC 3.5.4.5), encoded by OOACHKCM_02016. Rhea 16069.
- hydrogenphosphate + uridine <=> alpha-D-ribose 1-phosphate(2-) + uracil in the cytosol. pyrimidine-nucleoside phosphorylase (uracil) (EC 2.4.2.2, 2.4.2.3), encoded by OOACHKCM_03820. Rhea 24388.
- adenosine + hydrogenphosphate <=> adenine + alpha-D-ribose 1-phosphate(2-) in the cytosol. purine-nucleoside phosphorylase (Adenosine) (EC 2.4.2.1), encoded by OOACHKCM_04401. Rhea 27642.
- adenine + 5-O-phosphonato-alpha-D-ribofuranosyl diphosphate(5-) => adenosine 5'-monophosphate(2-) + diphosphate(3-) in the cytosol. adenine phosphoribosyltransferase (EC 2.4.2.7, 2.4.2.8), encoded by OOACHKCM_00291. Rhea 16609.
- adenosine 5'-monophosphate(2-) + water => adenosine + hydrogenphosphate in the cytosol. 5'-nucleotidase (AMP) (EC 3.1.3.5), encoded by OOACHKCM_02620 or OOACHKCM_02516 or OOACHKCM_03311 or OOACHKCM_00469. Rhea 29375.
- adenosine + ATP(4-) => ADP(3-) + adenosine 5'-monophosphate(2-) + hydron in the cytosol. adenosine kinase (EC 2.7.1.20, 2.7.1.74), encoded by OOACHKCM_00296. Rhea 20824.
- adenosine 5'-monophosphate(2-) + water => adenine + D-ribofuranose 5-phosphate(2-) in the cytosol. AMP nucleosidase (EC 3.2.2.4), encoded by OOACHKCM_01822. Rhea 20129.
- 2'-deoxycytidine + water + hydron => 2'-deoxyuridine + ammonium in the cytosol. deoxycytidine deaminase (EC 3.5.4.5), encoded by OOACHKCM_02016. Rhea 13433.
- ATP(4-) + 2'-deoxyuridine => ADP(3-) + dUMP(2-) + hydron in the cytosol. deoxyuridine kinase (ATP:Deoxyuridine) (EC 2.7.1.145, 2.7.1.21), encoded by OOACHKCM_01101. Rhea 28206.
- dUMP(2-) + (6R)-5,10-methylenetetrahydrofolate(2-) => dihydrofolate(2-) + dTMP(2-) in the cytosol. thymidylate synthase (EC 2.1.1.45), encoded by OOACHKCM_02730. Rhea 12104.
- dTMP(2-) + water => hydrogenphosphate + thymidine in the cytosol. 5'-nucleotidase (dTMP) (EC 3.1.3.35, 3.1.3.5, 3.1.3.89), encoded by OOACHKCM_02620 or OOACHKCM_04390 or OOACHKCM_02151 or OOACHKCM_02516. Rhea 11080.
- ATP(4-) + thymidine => ADP(3-) + dTMP(2-) + hydron in the cytosol. thymidine kinase (ATP:thymidine) (EC 2.7.1.145, 2.7.1.21), encoded by OOACHKCM_01101. Rhea 19129.
- dCTP(4-) + water + hydron => dUTP(4-) + ammonium in the cytosol. dCTP deaminase (EC 3.5.4.13), encoded by OOACHKCM_01940. Rhea 22680.
- dUTP(4-) + water => dUMP(2-) + hydron + diphosphate(3-) in the cytosol. dUTP diphosphatase (EC 3.6.1.-, 3.6.1.23, 3.6.1.9), encoded by OOACHKCM_03566 or OOACHKCM_02114. Rhea 10248.
- dUMP(2-) + water => 2'-deoxyuridine + hydrogenphosphate in the cytosol. 5'-nucleotidase (dUMP) (EC 3.1.3.5, 3.1.3.89), encoded by OOACHKCM_02620 or OOACHKCM_04390 or OOACHKCM_02151 or OOACHKCM_02516. Rhea 29355.
- cytosine + water + hydron => ammonium + uracil in the cytosol. Cytosine deaminase (EC 3.5.4.1), encoded by OOACHKCM_00163. Rhea 20605.
- 5-O-phosphonato-alpha-D-ribofuranosyl diphosphate(5-) + uracil => diphosphate(3-) + uridine 5'-monophosphate(2-) in the cytosol. uracil phosphoribosyltransferase (EC 2.4.2.9), encoded by OOACHKCM_02349. Rhea 13017.
- water + uridine 5'-monophosphate(2-) => hydrogenphosphate + uridine in the cytosol. 5'-nucleotidase (UMP) (EC 3.1.3.5), encoded by OOACHKCM_02620 or OOACHKCM_04390 or OOACHKCM_00469. Rhea 29359.
- GTP(4-) + uridine => GDP(3-) + hydron + uridine 5'-monophosphate(2-) in the cytosol. uridine kinase (GTP:Uridine) (EC 2.7.1.48), encoded by OOACHKCM_01941. Rhea 27650.
- GDP(3-) + hydron + phosphonatoenolpyruvate => GTP(4-) + pyruvate in the cytosol. Pyruvate Kinase (Anaerobic, GTP forming) (EC 2.7.1.40), encoded by OOACHKCM_01700. Rhea 30295.
- GTP(4-) + water => guanosine + triphosphate(4-) in the cytosol. Nucleoside triphosphate tripolyhydrolase, encoded by OOACHKCM_04576. Rhea 30559.
- ATP(4-) + guanosine => ADP(3-) + guanosine 5'-monophosphate(2-) + hydron in the cytosol. guanosine kinase (EC 2.7.1.73), encoded by OOACHKCM_00299. Rhea 27710.
- 5,6-dihydrouracil + NAD(1-) <=> hydron + NADH(2-) + uracil in the cytosol. dihydrouracil dehydrogenase (NAD) (EC 1.3.1.1), encoded by OOACHKCM_02020 and OOACHKCM_02019. Rhea 20189.
- (Z)-3-aminoacrylate + water + hydron => 3-oxopropanoate + ammonium in the cytosol. 3-aminoacrylate hydrolase (EC 3.5.1.-), encoded by OOACHKCM_00844. Rhea 34947.
- hydron + 3-oxopropanoate + NADPH(4-) => 3-hydroxypropionate + NADP(3-) in the cytosol. malonic semialdehyde reductase (EC 1.1.1.-, 1.1.1.298), encoded by OOACHKCM_00843 or OOACHKCM_01379. Rhea 26438.
- CDP(3-) + hydron + phosphonatoenolpyruvate => CTP(4-) + pyruvate in the cytosol. Pyruvate Kinase (Anaerobic, CTP forming) (EC 2.7.1.40), encoded by OOACHKCM_01700. Rhea 56952.
- CTP(4-) + water => cytidine 5'-monophosphate(2-) + hydron + diphosphate(3-) in the cytosol. Nucleoside triphosphate pyrophosphorylase (ctp) (EC 3.6.1.65, 3.6.1.8, 3.6.1.9), encoded by OOACHKCM_01612 or OOACHKCM_02650. Rhea 27762.
- cytidine 5'-monophosphate(2-) + water => cytidine + hydrogenphosphate in the cytosol. 5'-nucleotidase (CMP) (EC 3.1.3.5, 3.1.3.91), encoded by OOACHKCM_02620 or OOACHKCM_00469. Rhea 29367.
- ATP(4-) + cytidine => ADP(3-) + cytidine 5'-monophosphate(2-) + hydron in the cytosol. cytidine kinase (ATP) (EC 2.7.1.213, 2.7.1.48), encoded by OOACHKCM_01941. Rhea 24674.
- cytidine 5'-monophosphate(2-) + water => cytosine + D-ribofuranose 5-phosphate(2-) in the cytosol. CMP nucleosidase (EC 3.2.2.10), no gene assigned. Rhea 30075.
- 2 ATP(4-) + hydron => P(1),P(4)-bis(5'-adenosyl) tetraphosphate(4-) + diphosphate(3-) in the cytosol. Ap4A synthetase (EC 2.7.7), encoded by OOACHKCM_04136. Rhea 34935.
- P(1),P(4)-bis(5'-adenosyl) tetraphosphate(4-) + water => 2 ADP(3-) + 2 hydron in the cytosol. Ap4A hydrolase (EC 3.6.1.41), encoded by OOACHKCM_04470. Rhea 24252.
- hydron + phosphonatoenolpyruvate + UDP(3-) => pyruvate + UTP(4-) in the cytosol. Pyruvate Kinase (Anaerobic, UTP forming) (EC 2.7.1.40), encoded by OOACHKCM_01700. Rhea 56948.
- water + UTP(4-) => hydron + diphosphate(3-) + uridine 5'-monophosphate(2-) in the cytosol. Nucleoside triphosphate pyrophosphorylase (utp) (EC 3.6.1.8, 3.6.1.9), encoded by OOACHKCM_02650 or OOACHKCM_03178. Rhea 29395.
- dTDP(3-) + hydron + phosphonatoenolpyruvate => dTTP(4-) + pyruvate in the cytosol. Pyruvate Kinase (Anaerobic, dTTP forming), encoded by OOACHKCM_01700.
- dTTP(4-) + water => dTMP(2-) + hydron + diphosphate(3-) in the cytosol. Nucleoside triphosphate pyrophosphorylase (dttp) (EC 3.6.1.19, 3.6.1.9), encoded by OOACHKCM_02650 or OOACHKCM_02114 or OOACHKCM_03178. Rhea 28534.
- hydron + NADH(2-) + dioxygen + uracil => NAD(1-) + ureidoperacrylic acid in the cytosol. pyrimidine oxygenase, encoded by OOACHKCM_00842 and OOACHKCM_00847.
- water + NAD(1-) + 7H-xanthine => hydron + NADH(2-) + 7H-purine-2,6,8-triol in the cytosol. xanthine dehydrogenase (EC 1.17.1.4), encoded by OOACHKCM_02783 and OOACHKCM_02784 and OOACHKCM_02785.
- dATP(4-) + water + hydron => dITP(4-) + ammonium in the cytosol. dATP amine hydrolysis (spontaneous), spontaneous (no gene).
- dITP(4-) + water => 2'-deoxyinosine 5'-phosphate(2-) + hydron + diphosphate(3-) in the cytosol. Nucleoside triphosphate pyrophosphorylase (ditp) (EC 3.6.1.-, 3.6.1.66), encoded by OOACHKCM_02880. Rhea 28342.
- 2'-deoxyinosine 5'-phosphate(2-) + water => 2'-deoxyinosine + hydrogenphosphate in the cytosol. 5'-nucleotidase (dIMP), encoded by OOACHKCM_02620 or OOACHKCM_02151 or OOACHKCM_03311 or OOACHKCM_02516. Rhea 29383.
- ATP(4-) + water + hydron => ITP(4-) + ammonium in the cytosol. ATP amine hydrolysis (spontaneous) (EC 3.5.4.17, 3.5.4.18), spontaneous (no gene). Rhea 13037.
- water + ITP(4-) => hydron + IDP(3-) + hydrogenphosphate in the cytosol. nucleoside-triphosphatase (ITP) (EC 3.6.1, 3.6.1.5), encoded by OOACHKCM_04169 or OOACHKCM_04411. Rhea 28330.
- GTP(4-) + water + hydron => ammonium + XTP(4-) in the cytosol. GTP amine hydrolysis (spontaneous), spontaneous (no gene).
- water + XTP(4-) => hydron + hydrogenphosphate + XDP(3-) in the cytosol. nucleoside-triphosphatase (XTP) (EC 3.6.1), encoded by OOACHKCM_04411. Rhea 28406.
- carbamate + 2 hydron => carbon dioxide + ammonium in the cytosol. carbamate deaminase (EC 3.5.1.110, 4.2.1.104), spontaneous (no gene). Rhea 15649.
- dITP(4-) + water => 2'-deoxyinosine 5'-diphosphate(3-) + hydron + hydrogenphosphate in the cytosol. nucleoside-triphosphatase (dITP), encoded by OOACHKCM_04411. Rhea 30859.
- NADH(2-) + (Z)-3-aminoperacrylic acid => (Z)-3-aminoacrylate + water + NAD(1-) in the cytosol. peroxyaminoacrylate reductase, encoded by OOACHKCM_00845.
- water + ureidoperacrylic acid => carbamate + hydron + (Z)-3-aminoperacrylic acid in the cytosol. peroxyureidoacrylate hydrolase (EC 3.5.1.110), encoded by OOACHKCM_00846.
- CTP(4-) + water => CDP(3-) + hydron + hydrogenphosphate in the cytosol. nucleoside-triphosphatase (CTP) (EC 3.6.1.15, 3.6.1.5), encoded by OOACHKCM_04169. Rhea 29387.
- CDP(3-) + water => cytidine 5'-monophosphate(2-) + hydron + hydrogenphosphate in the cytosol. nucleoside-diphosphatase (CDP) (EC 3.6.1.5, 3.6.1.6), encoded by OOACHKCM_03543. Rhea 64880.
- GTP(4-) + water => GDP(3-) + hydron + hydrogenphosphate in the cytosol. nucleoside-triphosphatase (GTP) (EC 3.6.1.15, 3.6.1.5, 3.6.5.1), encoded by OOACHKCM_04169 or OOACHKCM_04356 or OOACHKCM_02597 or OOACHKCM_02834 or OOACHKCM_02047 or OOACHKCM_03516 or OOACHKCM_04181. Rhea 19669.
- 2 GTP(4-) => c-di-GMP(2-) + 2 diphosphate(3-) in the cytosol. diguanylate cyclase, encoded by OOACHKCM_01208 or OOACHKCM_01638 or OOACHKCM_01374 or OOACHKCM_01321 or (OOACHKCM_01942 and OOACHKCM_00204 and OOACHKCM_01795). Rhea 24898.
- hydrogenphosphate + xanthosine <=> alpha-D-ribose 1-phosphate(2-) + 7H-xanthine in the cytosol. purine-nucleoside phosphorylase (Xanthosine) (EC 2.4.2.-, 2.4.2.1), encoded by GAP.
- 5-O-phosphonato-alpha-D-ribofuranosyl diphosphate(5-) + 7H-xanthine => diphosphate(3-) + 5'-xanthylate(2-) in the cytosol. xanthine phosphoribosyltransferase (EC 2.4.2.22, 2.4.2.8), encoded by OOACHKCM_00058.
- water + 5'-xanthylate(2-) => hydrogenphosphate + xanthosine in the cytosol. 5'-nucleotidase (XMP) (EC 3.1.3.5), encoded by OOACHKCM_02620. Rhea 28530.
- water + xanthosine => D-ribofuranose + 7H-xanthine in the cytosol. Xanthosine hydrolase (EC 3.2.2.1), encoded by OOACHKCM_04448.
- water + inosine => hypoxanthine + D-ribofuranose in the cytosol. Inosine hydrolase (EC 3.2.2.1, 3.2.2.2, 3.2.2.8), encoded by OOACHKCM_04448. Rhea 16657.
- dCTP(4-) + water => 2'-deoxycytosine 5'-monophosphate(2-) + hydron + diphosphate(3-) in the cytosol. Nucleoside triphosphate pyrophosphorylase (dctp) (EC 3.6.1.12, 3.6.1.65, 3.6.1.9), encoded by OOACHKCM_02114 or OOACHKCM_02650 or OOACHKCM_01612. Rhea 22636.
- 2'-deoxycytosine 5'-monophosphate(2-) + water => 2'-deoxycytidine + hydrogenphosphate in the cytosol. 5'-nucleotidase (dCMP) (EC 3.1.3.5, 3.1.3.89), encoded by OOACHKCM_02620 or OOACHKCM_02151 or OOACHKCM_02516. Rhea 29363.
- water + UDP(3-) => hydron + hydrogenphosphate + uridine 5'-monophosphate(2-) in the cytosol. nucleoside-diphosphatase (UDP) (EC 3.1.3.2, 3.6.1.5, 3.6.1.6), encoded by OOACHKCM_03543. Rhea 64876.
- dATP(4-) + water => 2'-deoxyadenosine 5'-monophosphate(2-) + hydron + diphosphate(3-) in the cytosol. Nucleoside triphosphate pyrophosphorylase (datp) (EC 3.6.1.19, 3.6.1.9), encoded by OOACHKCM_01711 or OOACHKCM_02650. Rhea 28334.
- 2'-deoxyadenosine 5'-monophosphate(2-) + water => 2'-deoxyadenosine + hydrogenphosphate in the cytosol. 5'-nucleotidase (dAMP) (EC 3.1.3.5, 3.1.3.89), encoded by OOACHKCM_02620 or OOACHKCM_02151 or OOACHKCM_02516. Rhea 29371.
- dGTP(4-) + water => 2'-deoxyguanosine 5'-monophosphate(2-) + hydron + diphosphate(3-) in the cytosol. Nucleoside triphosphate pyrophosphorylase (dgtp) (EC 3.6.1.-, 3.6.1.19, 3.6.1.9), encoded by OOACHKCM_04517 or OOACHKCM_02650. Rhea 28362.
- 2'-deoxyguanosine 5'-monophosphate(2-) + water => 2'-deoxyguanosine + hydrogenphosphate in the cytosol. 5'-nucleotidase (dGMP) (EC 3.1.3.5, 3.1.3.89), encoded by OOACHKCM_02620 or OOACHKCM_02151 or OOACHKCM_03311 or OOACHKCM_02516. Rhea 29379.
- dGTP(4-) + water => 2'-deoxyguanosine + triphosphate(4-) in the cytosol. Nucleoside triphosphate tripolyhydrolase (EC 3.1.5.1), encoded by OOACHKCM_04576. Rhea 15193.
- ATP(4-) + water => adenosine 5'-monophosphate(2-) + hydron + diphosphate(3-) in the cytosol. Nucleoside triphosphate pyrophosphorylase (atp) (EC 3.6.1.8, 3.6.1.9), encoded by OOACHKCM_02650 or OOACHKCM_00739. Rhea 14245.
- ATP(4-) => 3',5'-cyclic AMP(1-) + diphosphate(3-) in the cytosol. adenylate cyclase (EC 4.6.1.1), encoded by OOACHKCM_03792. Rhea 15389.
- 3',5'-cyclic AMP(1-) + water => adenosine 5'-monophosphate(2-) + hydron in the cytosol. 3',5'-cyclic-nucleotide phosphodiesterase (EC 3.1.4.17, 3.1.4.53), encoded by OOACHKCM_01320 or OOACHKCM_02968. Rhea 25277.
- P(1),P(4)-bis(5'-guanosyl) tetraphosphate(4-) + water => 2 GDP(3-) + 2 hydron in the cytosol. Gp4G hydrolase, encoded by OOACHKCM_04470. Rhea 30203.
- GTP(4-) + water => GDP(3-) + hydron + hydrogenphosphate in the periplasm. nucleoside-triphosphatase (GTP) (periplasm) (EC 3.6.1.15, 3.6.1.5, 3.6.5.1), encoded by OOACHKCM_00816. Rhea 19669.
- 2'-deoxyguanosine 5'-monophosphate(2-) + water => 2'-deoxyguanosine + hydrogenphosphate in the periplasm. 5'-nucleotidase (dGMP) (EC 3.1.3.5, 3.1.3.89), encoded by OOACHKCM_04059 or OOACHKCM_00302. Rhea 29379.
- 2',3'-cyclic UMP(1-) + water => 3'-UMP(2-) + hydron in the periplasm. 2',3'-cyclic-nucleotide phosphodiesterase (UMP) (periplasm) (EC 3.1.4.16), encoded by OOACHKCM_04222. Rhea 27878.
- 3'-UMP(2-) + water => hydrogenphosphate + uridine in the periplasm. 3'-nucleotidase (UMP) (periplasm) (EC 3.1.3.6), encoded by OOACHKCM_04222 or OOACHKCM_00202. Rhea 27890.
- 2',3'-cyclic CMP(1-) + water => 3'-CMP(2-) + hydron in the periplasm. 2',3'-cyclic-nucleotide phosphodiesterase (CMP) (periplasm) (EC 3.1.4.16), encoded by OOACHKCM_04222. Rhea 27882.
- 3'-CMP(2-) + water => cytidine + hydrogenphosphate in the periplasm. 3'-nucleotidase (CMP) (periplasm) (EC 3.1.3.6), encoded by OOACHKCM_04222 or OOACHKCM_00202 or OOACHKCM_00202. Rhea 27894.
- 2',3'-cyclic GMP(1-) + water => guanosine 3'-monophosphate(2-) + hydron in the periplasm. 2',3'-cyclic-nucleotide phosphodiesterase (GMP) (periplasm) (EC 3.1.4.16), encoded by OOACHKCM_04222. Rhea 27858.
- guanosine 3'-monophosphate(2-) + water => guanosine + hydrogenphosphate in the periplasm. 3'-nucleotidase (GMP) (periplasm) (EC 3.1.3.6), encoded by OOACHKCM_04222 or OOACHKCM_00202. Rhea 27862.
- water + 5'-xanthylate(2-) => hydrogenphosphate + xanthosine in the periplasm. 5'-nucleotidase (XMP) (EC 3.1.3.5), encoded by OOACHKCM_04059 or OOACHKCM_00302. Rhea 28530.
- dUMP(2-) + water => 2'-deoxyuridine + hydrogenphosphate in the periplasm. 5'-nucleotidase (dUMP) (EC 3.1.3.5, 3.1.3.89), encoded by OOACHKCM_00302 or OOACHKCM_04059. Rhea 29355.
- water + uridine 5'-monophosphate(2-) => hydrogenphosphate + uridine in the periplasm. 5'-nucleotidase (UMP) (EC 3.1.3.5), encoded by OOACHKCM_04059 or OOACHKCM_00302 or OOACHKCM_00202. Rhea 29359.
- 2'-deoxycytosine 5'-monophosphate(2-) + water => 2'-deoxycytidine + hydrogenphosphate in the periplasm. 5'-nucleotidase (dCMP) (EC 3.1.3.5, 3.1.3.89), encoded by OOACHKCM_00302 or OOACHKCM_04059. Rhea 29363.
- cytidine 5'-monophosphate(2-) + water => cytidine + hydrogenphosphate in the periplasm. 5'-nucleotidase (CMP) (EC 3.1.3.5, 3.1.3.91), encoded by OOACHKCM_00302 or OOACHKCM_04059 or OOACHKCM_00202. Rhea 29367.
- dTMP(2-) + water => hydrogenphosphate + thymidine in the periplasm. 5'-nucleotidase (dTMP) (EC 3.1.3.35, 3.1.3.5, 3.1.3.89), encoded by OOACHKCM_04059 or OOACHKCM_00302. Rhea 11080.
- 2'-deoxyadenosine 5'-monophosphate(2-) + water => 2'-deoxyadenosine + hydrogenphosphate in the periplasm. 5'-nucleotidase (dAMP) (EC 3.1.3.5, 3.1.3.89), encoded by OOACHKCM_00302 or OOACHKCM_04059. Rhea 29371.
- adenosine 5'-monophosphate(2-) + water => adenosine + hydrogenphosphate in the periplasm. 5'-nucleotidase (AMP) (EC 3.1.3.5), encoded by OOACHKCM_00302 or OOACHKCM_04059 or OOACHKCM_00202. Rhea 29375.
- guanosine 5'-monophosphate(2-) + water => guanosine + hydrogenphosphate in the periplasm. 5'-nucleotidase (GMP) (EC 3.1.3.5), encoded by OOACHKCM_00302 or OOACHKCM_04059 or OOACHKCM_00202. Rhea 27714.
- 2'-deoxyinosine 5'-phosphate(2-) + water => 2'-deoxyinosine + hydrogenphosphate in the periplasm. 5'-nucleotidase (dIMP) (periplasm), encoded by OOACHKCM_00302 or OOACHKCM_04059. Rhea 29383.
- 2',3'-cyclic AMP(1-) + water => 3'-AMP(2-) + hydron in the periplasm. 2',3'-cyclic-nucleotide phosphodiesterase (AMP) (periplasm) (EC 3.1.4.16), encoded by OOACHKCM_04222. Rhea 27886.
- 3'-AMP(2-) + water => adenosine + hydrogenphosphate in the periplasm. 3'-nucleotidase (AMP) (periplasm) (EC 3.1.3.6), encoded by OOACHKCM_04222 or OOACHKCM_00202. Rhea 27898.
- water + IMP(2-) => inosine + hydrogenphosphate in the periplasm. 5'-nucleotidase (IMP) (EC 3.1.3.5, 3.1.3.99), encoded by OOACHKCM_00302 or OOACHKCM_04059. Rhea 27718.
- 3',5'-cyclic GMP(1-) + water => guanosine 5'-monophosphate(2-) + hydron in the cytosol. 3',5'-cyclic-nucleotide phosphodiesterase (EC 3.1.4.17, 3.1.4.35), encoded by OOACHKCM_01320. Rhea 16957.
- pGpG(3-) + water => 2 guanosine 5'-monophosphate(2-) + hydron in the cytosol. linear diguanylate phosphodiesterase, encoded by OOACHKCM_01151.

Subsystem: Nucleotide Salvage Pathway